Biotin metabolism in Alteromonas stellipolaris
Subsystem of KBase model GCF_001562115.1, a genome-scale metabolic model of Alteromonas stellipolaris. It holds 3 reactions and 3 genes.
The model file names no subsystems; reactions are grouped by the subsystem or pathway that their identifiers have in BiGG, VMH, KEGG or MetaCyc, so a group may be only a fragment of its pathway.

reaction | equation | compartment | EC | gene rule | PMID
rxn02297_c0: 6-Carboxyhexanoyl-CoA:L-alanine C-carboxyhexanoyltransferase (decarboxylating) | L-Alanine + H+ + Pimeloyl-CoA => CoA + CO2 + 8-Amino-7-oxononanoate | cytosol | 2.3.1.47 | AVL57_RS08290 | -
rxn02312_c0: S-Adenosyl-L-methionine:8-amino-7-oxononanoate aminotransferase | S-Adenosyl-L-methionine + 8-Amino-7-oxononanoate <=> 7-8-Diaminononanoate + S-Adenosyl-4-methylthio-2-oxobutanoate | cytosol | 2.6.1.62 | AVL57_RS08300 | -
rxn02277_c0: 7,8-Diaminononanoate:carbon-dioxide cyclo-ligase | ATP + CO2 + 7-8-Diaminononanoate => ADP + Phosphate + 3 H+ + Dethiobiotin | cytosol | 6.3.3.3 | AVL57_RS08280 | -

Genes: AVL57_RS08300, AVL57_RS08280, AVL57_RS08290